A KEGG organism pathway
Organism: Halopseudomonas aestusnigri (Prokaryotes > Bacteria > other Gammaproteobacteria > Halopseudomonas) (part 4 of 8)
The steps and any description are KEGG's general ones. This genome's genes are matched to them by orthology.

Reaction sequence 38:
Step 3: Dihydrolipoylprotein <=> Lipoylprotein. Dihydrolipoylprotein + NAD+ <=> Lipoylprotein + NADH + H+ (R03815, EC 1.8.1.4). Catalysed by dihydrolipoyl dehydrogenase: lpdA.
Step 4: From the substrate of step 2: Glycine + Tetrahydrofolate <=> Ammonia + 5,10-Methylenetetrahydrofolate. Glycine + Tetrahydrofolate + NAD+ <=> 5,10-Methylenetetrahydrofolate + Ammonia + CO2 + NADH + H+ (R01221, EC 1.4.1.27). Catalysed by glycine cleavage system P protein (glycine dehydrogenase): gcvP; dihydrolipoyl dehydrogenase: lpdA; glycine cleavage system T protein (aminomethyltransferase): gcvT; glycine cleavage system H protein: gcvH (LO767_01520).

Reaction sequence 39:
Step 1: 3-Methyl-2-oxobutanoic acid + Acetyl-CoA <=> alpha-Isopropylmalate. alpha-Isopropylmalate + CoA <=> Acetyl-CoA + 3-Methyl-2-oxobutanoic acid + H2O (R01213, EC 2.3.3.13). Catalysed by 2-isopropylmalate synthase: leuA (LO767_02210), LO767_13155.
Step 2: alpha-Isopropylmalate => (2R,3S)-3-Isopropylmalate. alpha-Isopropylmalate <=> 2-Isopropylmaleate + H2O (R03968, EC 4.2.1.33). Catalysed by 3-isopropylmalate/(R)-2-methylmalate dehydratase large subunit: leuC (LO767_06050); 3-isopropylmalate/(R)-2-methylmalate dehydratase small subunit: leuD (LO767_06055). Then: (2R,3S)-3-Isopropylmalate <=> 2-Isopropylmaleate + H2O (R04001, EC 4.2.1.33). Catalysed by 3-isopropylmalate/(R)-2-methylmalate dehydratase large subunit: leuC; 3-isopropylmalate/(R)-2-methylmalate dehydratase small subunit: leuD.
Step 3: (2R,3S)-3-Isopropylmalate <=> 4-Methyl-2-oxopentanoate. (2R,3S)-3-Isopropylmalate + NAD+ <=> (2S)-2-Isopropyl-3-oxosuccinate + NADH + H+ (R04426, EC 1.1.1.85). Catalysed by 3-isopropylmalate dehydrogenase: leuB (LO767_06060). Then: 4-Methyl-2-oxopentanoate + CO2 <=> (2S)-2-Isopropyl-3-oxosuccinate (R01652). Non-enzymatic.

Reaction sequence 40 (genes listed for only part of it):
Step 1: Acetyl-CoA <=> Malonyl-CoA. ATP + Acetyl-CoA + HCO3- <=> ADP + Orthophosphate + Malonyl-CoA (R00742, EC 6.4.1.2). Catalysed by acetyl-CoA carboxylase, biotin carboxylase subunit: accC (LO767_11470); acetyl-CoA carboxylase carboxyl transferase subunit alpha: accA (LO767_11790); acetyl-CoA carboxylase carboxyl transferase subunit beta: accD (LO767_06100); acetyl-CoA carboxylase biotin carboxyl carrier protein: accB (LO767_11465).
Step 2: Malonyl-CoA <=> Malonyl-[acyl-carrier protein]. Malonyl-CoA + Acyl-carrier protein <=> CoA + Malonyl-[acyl-carrier protein] (R01626, EC 2.3.1.39). Catalysed by [acyl-carrier-protein] S-malonyltransferase: fabD (LO767_05455).
Step 3: From the substrate of step 1: Acetyl-CoA <=> Acetyl-[acyl-carrier protein]. Reaction R01624. No gene is listed for this step.
Step 4: Acetyl-[acyl-carrier protein] + Malonyl-[acyl-carrier protein] <=> Acetoacetyl-[acp]. Reaction R04355 (fabB, fabF), as in step 1 of reaction sequence 1.
Alternative to steps 3-4: Acetyl-CoA + Malonyl-[acyl-carrier protein] <=> Acetoacetyl-[acp]. Acetyl-CoA + Malonyl-[acyl-carrier protein] <=> Acetoacetyl-[acp] + CoA + CO2 (R10707, EC 2.3.1.180). Catalysed by 3-oxoacyl-[acyl-carrier-protein] synthase III: LO767_04810; acetoacetyl-[acyl-carrier protein] synthase: LO767_18100.

Reaction sequence 41:
Step 1: Octanoyl-[acp] <=> [Lipoyl-carrier protein E2]-N6-octanoyl-L-lysine. Octanoyl-[acp] + Lipoyl-carrier protein E2 <=> [Lipoyl-carrier protein E2]-N6-octanoyl-L-lysine + Acyl-carrier protein (R12427, EC 2.3.1.181). Catalysed by lipoyl(octanoyl) transferase: lipB (LO767_11325).
Step 2: [Lipoyl-carrier protein E2]-N6-octanoyl-L-lysine <=> Enzyme N6-(dihydrolipoyl)lysine. [Lipoyl-carrier protein E2]-N6-octanoyl-L-lysine + [Fe-S] cluster scaffold protein carrying a [4Fe-4S]2+ cluster + 2 S-Adenosyl-L-methionine + 2 Reduced [2Fe-2S] ferredoxin + 8 H+ <=> Enzyme N6-(dihydrolipoyl)lysine + [Fe-S] cluster scaffold protein + 2 Hydrogen sulfide + 4 Fe2+ + 2 L-Methionine + 2 5'-Deoxyadenosine + 2 Oxidized [2Fe-2S] ferredoxin (R12423, EC 2.8.1.8). Catalysed by lipoyl synthase: lipA (LO767_11320).
Step 3: From the substrate of step 1: Octanoyl-[acp] <=> [Glycine cleavage system H]-N6-octanoyl-L-lysine. Octanoyl-[acp] + Glycine cleavage system H <=> [Glycine cleavage system H]-N6-octanoyl-L-lysine + Acyl-carrier protein (R12428, EC 2.3.1.181). Catalysed by lipoyl(octanoyl) transferase: lipB.
Step 4: [Glycine cleavage system H]-N6-octanoyl-L-lysine <=> Dihydrolipoylprotein. [Glycine cleavage system H]-N6-octanoyl-L-lysine + [Fe-S] cluster scaffold protein carrying a [4Fe-4S]2+ cluster + 2 S-Adenosyl-L-methionine + 2 Reduced [2Fe-2S] ferredoxin + 8 H+ <=> Dihydrolipoylprotein + [Fe-S] cluster scaffold protein + 2 Hydrogen sulfide + 4 Fe2+ + 2 L-Methionine + 2 5'-Deoxyadenosine + 2 Oxidized [2Fe-2S] ferredoxin (R12424, EC 2.8.1.8). Catalysed by lipoyl synthase: lipA.

Reaction sequence 42:
Step 1: UDP-N-acetyl-alpha-D-glucosamine <=> UDP-2-acetamido-2,6-dideoxy-beta-L-arabino-hexos-4-ulose. UDP-N-acetyl-alpha-D-glucosamine <=> UDP-2-acetamido-2,6-dideoxy-beta-L-arabino-hexos-4-ulose + H2O (R09697, EC 4.2.1.115). Catalysed by UDP-N-acetylglucosamine 4,6-dehydratase: LO767_04835.
Step 2: UDP-2-acetamido-2,6-dideoxy-beta-L-arabino-hexos-4-ulose <=> UDP-2-acetamido-2,6-dideoxy-beta-L-lyxo-4-hexulose (R12553, EC 1.1.1.367). Catalysed by UDP-2-acetamido-2,6-beta-L-arabino-hexul-4-ose reductase: LO767_04840.
Step 3: UDP-2-acetamido-2,6-dideoxy-beta-L-lyxo-4-hexulose <=> UDP-2-acetamido-2,6-dideoxy-beta-L-talose. UDP-2-acetamido-2,6-dideoxy-beta-L-lyxo-4-hexulose + NADPH + H+ <=> UDP-2-acetamido-2,6-dideoxy-beta-L-talose + NADP+ (R12552, EC 1.1.1.367). Catalysed by UDP-2-acetamido-2,6-beta-L-arabino-hexul-4-ose reductase: LO767_04840.
Step 4: UDP-2-acetamido-2,6-dideoxy-beta-L-talose <=> UDP-N-acetyl-beta-L-fucosamine (R10676, EC 5.1.3.28). Catalysed by UDP-N-acetyl-L-fucosamine synthase: wecB (LO767_04845).

Reaction sequence 43:
Step 1: GMP <=> Guanosine. GMP + H2O <=> Guanosine + Orthophosphate (R01227, EC 3.1.3.5, 3.1.3.-). Catalysed by 5'-nucleotidase: LO767_08445; 5'/3'-nucleotidase: surE; GMP/IMP 5'-nucleotidase: yrfG.
Step 2: Guanosine <=> Guanine. Guanosine + Orthophosphate <=> Guanine + alpha-D-Ribose 1-phosphate (R02147, EC 2.4.2.1). Catalysed by purine-nucleoside/S-methyl-5'-thioadenosine phosphorylase / adenosine deaminase: pgeF; purine/pyrimidine-nucleoside phosphorylase: LO767_08315.
Step 3: Guanine <=> Xanthine. Guanine + H2O <=> Xanthine + Ammonia (R01676, EC 3.5.4.3). Catalysed by guanine deaminase: guaD (LO767_17115).
Step 4: Xanthine <=> Urate. Reaction R02103 (xdhA, xdhB), as in step 7 of reaction sequence 25.

Reaction sequence 44:
Step 1: UDP-N-acetyl-alpha-D-glucosamine <=> UDP-N-acetyl-2-amino-2-deoxy-D-glucuronate. UDP-N-acetyl-alpha-D-glucosamine + 2 NAD+ + H2O <=> UDP-N-acetyl-2-amino-2-deoxy-D-glucuronate + 2 NADH + 2 H+ (R00421, EC 1.1.1.136). Catalysed by UDP-N-acetyl-D-glucosamine/UDP-N-acetyl-D-galactosamine dehydrogenase: tviB (LO767_04860).
Step 2: UDP-N-acetyl-2-amino-2-deoxy-D-glucuronate <=> UDP-N-acetyl-D-galactosaminuronic acid (R08706, EC 5.1.3.45). Catalysed by UDP-N-acetylglucosamine/UDP-N-acetyl-alpha-D-glucosaminouronate 4-epimerase: tviC (LO767_04855).
Step 3: From the substrate of step 1: UDP-N-acetyl-alpha-D-glucosamine <=> UDP-N-acetyl-D-galactosamine (R00418, EC 5.1.3.7). Catalysed by UDP-N-acetylglucosamine/UDP-N-acetyl-alpha-D-glucosaminouronate 4-epimerase: tviC.
Step 4: UDP-N-acetyl-D-galactosamine <=> UDP-N-acetyl-D-galactosaminuronic acid. UDP-N-acetyl-D-galactosamine + 2 NAD+ + H2O <=> UDP-N-acetyl-D-galactosaminuronic acid + 2 NADH + 2 H+ (R06894, EC 1.1.1.-). Catalysed by UDP-N-acetyl-D-glucosamine/UDP-N-acetyl-D-galactosamine dehydrogenase: tviB.

Reaction sequence 45:
Step 1: 1,6-Anhydro-N-acetyl-beta-muramate <=> N-Acetylmuramic acid 6-phosphate. ATP + 1,6-Anhydro-N-acetyl-beta-muramate + H2O <=> ADP + N-Acetylmuramic acid 6-phosphate (R12755, EC 2.7.1.170). Catalysed by anhydro-N-acetylmuramic acid kinase: LO767_14340.
Step 2: N-Acetylmuramic acid 6-phosphate <=> N-Acetylmuramate. N-Acetylmuramic acid 6-phosphate + H2O <=> N-Acetylmuramate + Orthophosphate (R11785, EC 3.1.3.105). Catalysed by N-acetyl-D-muramate 6-phosphate phosphatase: LO767_09755.
Step 3: N-Acetylmuramate <=> N-Acetylmuramic acid alpha-1-phosphate. N-Acetylmuramate + ATP <=> N-Acetylmuramic acid alpha-1-phosphate + ADP (R11024, EC 2.7.1.221). Catalysed by N-acetylmuramate 1-kinase: LO767_01055.
Step 4: N-Acetylmuramic acid alpha-1-phosphate <=> UDP-N-acetylmuramate. N-Acetylmuramic acid alpha-1-phosphate + UTP <=> UDP-N-acetylmuramate + Diphosphate (R11025, EC 2.7.7.99). Catalysed by N-acetyl-alpha-D-muramate 1-phosphate uridylyltransferase: LO767_01060.

Reaction sequence 46:
Step 1: 3-Phospho-D-glycerate <=> 3-Phosphonooxypyruvate. 3-Phospho-D-glycerate + NAD+ <=> 3-Phosphonooxypyruvate + NADH + H+ (R01513, EC 1.1.1.95). Catalysed by D-3-phosphoglycerate dehydrogenase / 2-oxoglutarate reductase: serA (LO767_01425).
Step 2: 3-Phosphonooxypyruvate <=> O-Phospho-L-serine. O-Phospho-L-serine + 2-Oxoglutarate <=> 3-Phosphonooxypyruvate + L-Glutamate (R04173, EC 2.6.1.52). Catalysed by phosphoserine aminotransferase: serC.
Step 3: O-Phospho-L-serine <=> L-Serine. O-Phospho-L-serine + H2O <=> L-Serine + Orthophosphate (R00582, EC 3.1.3.3). Catalysed by phosphoserine phosphatase: serB (LO767_11685); phosphoserine / homoserine phosphotransferase: thrH.

Reaction sequence 47:
Step 1: Chorismate <=> Prephenate (R01715, EC 5.4.99.5). Catalysed by chorismate mutase / prephenate dehydratase: pheA (LO767_09725).
Step 2: Prephenate <=> Phenylpyruvate. Prephenate <=> Phenylpyruvate + H2O + CO2 (R01373, EC 4.2.1.51). Catalysed by chorismate mutase / prephenate dehydratase: pheA.
Step 3: Phenylpyruvate <=> L-Phenylalanine. L-Phenylalanine + 2-Oxoglutarate <=> Phenylpyruvate + L-Glutamate (R00694, EC 2.6.1.1, 2.6.1.57, 2.6.1.9). Catalysed by aspartate aminotransferase: LO767_12215; histidinol-phosphate aminotransferase: hisC; aromatic-amino-acid transaminase: LO767_06375.

Reaction sequence 48:
Step 1: Chorismate <=> Prephenate. Reaction R01715 (pheA), as in step 1 of reaction sequence 47.
Step 2: Prephenate <=> L-Arogenate. Oxaloacetate + L-Arogenate <=> L-Aspartate + Prephenate (R01731, EC 2.6.1.57). Catalysed by aromatic-amino-acid transaminase: LO767_06375.
Step 3: L-Arogenate <=> L-Tyrosine. L-Arogenate + NAD+ <=> L-Tyrosine + CO2 + NADH + H+ (R00732, EC 1.3.1.43). Catalysed by cyclohexadieny/prephenate dehydrogenase / 3-phosphoshikimate 1-carboxyvinyltransferase: LO767_09715.

Reaction sequence 49:
Step 1: L-Glutamate <=> L-Glutamyl 5-phosphate. ATP + L-Glutamate <=> ADP + L-Glutamyl 5-phosphate (R00239, EC 2.7.2.11). Catalysed by glutamate 5-kinase: proB (LO767_02645).
Step 2: L-Glutamyl 5-phosphate <=> L-Glutamate 5-semialdehyde. L-Glutamate 5-semialdehyde + Orthophosphate + NADP+ <=> L-Glutamyl 5-phosphate + NADPH + H+ (R03313, EC 1.2.1.41). Catalysed by glutamate-5-semialdehyde dehydrogenase: LO767_11375.
Step 3: L-Glutamate 5-semialdehyde <=> (S)-1-Pyrroline-5-carboxylate. L-Glutamate 5-semialdehyde <=> (S)-1-Pyrroline-5-carboxylate + H2O (R03314). Non-enzymatic.
Step 4: (S)-1-Pyrroline-5-carboxylate <=> L-Proline. L-Proline + NADP+ <=> (S)-1-Pyrroline-5-carboxylate + NADPH + H+ (R01251, EC 1.5.1.2). Catalysed by pyrroline-5-carboxylate reductase: proC (LO767_15405).

Reaction sequence 50:
Step 1: Nitrate <=> Nitrite. Nitrite + Acceptor + H2O <=> Nitrate + Reduced acceptor (R00798, EC 1.7.99.-). Catalysed by assimilatory nitrate reductase catalytic subunit: LO767_00520.
Step 2: Nitrite <=> Ammonia. Ammonia + 3 NAD+ + 2 H2O <=> Nitrite + 3 NADH + 3 H+ (R00787, EC 1.7.1.4). Catalysed by nitrite reductase [NAD(P)H] small subunit: nirD (LO767_00525); nitrite reductase [NAD(P)H] large subunit: nirB (LO767_00530). Alternatively: Ammonia + 3 NADP+ + 2 H2O <=> Nitrite + 3 NADPH + 3 H+ (R00789, EC 1.7.1.4). Catalysed by nitrite reductase [NAD(P)H] small subunit: nirD; nitrite reductase [NAD(P)H] large subunit: nirB.

Reaction sequence 51:
Step 1: Phosphatidate <=> CDP-diacylglycerol. CTP + Phosphatidate <=> Diphosphate + CDP-diacylglycerol (R01799, EC 2.7.7.41). Catalysed by phosphatidate cytidylyltransferase: LO767_01170, LO767_11845.
Step 2: CDP-diacylglycerol <=> Phosphatidylserine. CDP-diacylglycerol + L-Serine <=> CMP + Phosphatidylserine (R01800, EC 2.7.8.8). Catalysed by CDP-diacylglycerol---serine O-phosphatidyltransferase: pssA (LO767_13235).
Step 3: Phosphatidylserine <=> Phosphatidylethanolamine. Phosphatidylserine <=> Phosphatidylethanolamine + CO2 (R02055, EC 4.1.1.65). Catalysed by phosphatidylserine decarboxylase: asd (LO767_11655).

Reaction sequence 52:
Step 1: Carbamoyl phosphate + L-Ornithine <=> L-Citrulline. Carbamoyl phosphate + L-Ornithine <=> Orthophosphate + L-Citrulline (R01398, EC 2.1.3.3). Catalysed by ornithine carbamoyltransferase: argF (LO767_03830), argF (LO767_09620).
Step 2: L-Citrulline + L-Aspartate <=> N-(L-Arginino)succinate. ATP + L-Citrulline + L-Aspartate <=> AMP + Diphosphate + N-(L-Arginino)succinate (R01954, EC 6.3.4.5). Catalysed by argininosuccinate synthase: LO767_07010.
Step 3: N-(L-Arginino)succinate <=> L-Arginine + Fumarate. N-(L-Arginino)succinate <=> Fumarate + L-Arginine (R01086, EC 4.3.2.1). Catalysed by argininosuccinate lyase: argH (LO767_18320).

Reaction sequence 53:
Step 1: L-Serine <=> O-Acetyl-L-serine. L-Serine + Acetyl-CoA <=> O-Acetyl-L-serine + CoA (R00586, EC 2.3.1.30). Catalysed by serine O-acetyltransferase: cysE (LO767_02145).
Step 2: O-Acetyl-L-serine + Hydrogen sulfide <=> L-Cysteine. O-Acetyl-L-serine + Hydrogen sulfide <=> L-Cysteine + Acetate (R00897, EC 2.5.1.47). Catalysed by cysteine synthase: cysK (LO767_06250).

Reaction sequence 54:
Step 1: L-Glutamate <=> gamma-L-Glutamyl-L-cysteine. ATP + L-Glutamate + L-Cysteine <=> ADP + Orthophosphate + gamma-L-Glutamyl-L-cysteine (R00894, EC 6.3.2.2). Catalysed by glutamate---cysteine ligase: gshA (LO767_15270).
Step 2: gamma-L-Glutamyl-L-cysteine <=> Glutathione. ATP + gamma-L-Glutamyl-L-cysteine + Glycine <=> ADP + Orthophosphate + Glutathione (R00497, EC 6.3.2.3). Catalysed by glutathione synthase: gshB (LO767_15335).

Reaction sequence 55:
Step 1: Benzene <=> Phenol. Benzene + Oxygen + NADH + H+ <=> Phenol + NAD+ + H2O (R10042, EC 1.14.13.244). Catalysed by phenol/toluene 2-monooxygenase (NADH) P3/A3: LO767_17635; phenol/toluene 2-monooxygenase (NADH) P1/A1: LO767_17625; phenol/toluene 2-monooxygenase (NADH) P2/A2: LO767_17630; phenol/toluene 2-monooxygenase (NADH) P4/A4: LO767_17640; phenol/toluene 2-monooxygenase (NADH) P5/A5: LO767_17645; phenol/toluene 2-monooxygenase (NADH) P0/A0: LO767_17620.
Step 2: Phenol <=> Catechol. Phenol + Oxygen + NADH + H+ <=> Catechol + NAD+ + H2O (R10043, EC 1.14.13.244). Catalysed by phenol/toluene 2-monooxygenase (NADH) P3/A3: LO767_17635; phenol/toluene 2-monooxygenase (NADH) P1/A1: LO767_17625; phenol/toluene 2-monooxygenase (NADH) P2/A2: LO767_17630; phenol/toluene 2-monooxygenase (NADH) P4/A4: LO767_17640; phenol/toluene 2-monooxygenase (NADH) P5/A5: LO767_17645; phenol/toluene 2-monooxygenase (NADH) P0/A0: LO767_17620.

Reaction sequence 56:
Step 1: Acetyl-CoA <=> Acetyl phosphate. Acetyl-CoA + Orthophosphate <=> CoA + Acetyl phosphate (R00230, EC 2.3.1.8). Catalysed by phosphate acetyltransferase: pta (LO767_02045).
Step 2: Acetyl phosphate <=> Acetate. ATP + Acetate <=> ADP + Acetyl phosphate (R00315, EC 2.7.2.1). Catalysed by acetate kinase: LO767_02050.

Reaction sequence 57:
Step 1: L-Proline <=> (S)-1-Pyrroline-5-carboxylate. L-Proline + Quinone <=> (S)-1-Pyrroline-5-carboxylate + Hydroquinone (R01253, EC 1.5.5.2). Catalysed by RHH-type transcriptional regulator, proline utilization regulon repressor / proline dehydrogenase / delta 1-pyrroline-5-carboxylate dehydrogenase: putA (LO767_06215).
Step 2: (S)-1-Pyrroline-5-carboxylate <=> L-Glutamate 5-semialdehyde. L-Glutamate 5-semialdehyde <=> (S)-1-Pyrroline-5-carboxylate + H2O (R03314). Non-enzymatic.
Step 3: L-Glutamate 5-semialdehyde <=> L-Glutamate. L-Glutamate 5-semialdehyde + NADP+ + H2O <=> L-Glutamate + NADPH + H+ (R13148, EC 1.2.1.88). Catalysed by RHH-type transcriptional regulator, proline utilization regulon repressor / proline dehydrogenase / delta 1-pyrroline-5-carboxylate dehydrogenase: putA.

Reaction sequence 58 (genes listed for only part of it):
Step 1: beta-D-Glucose 6-phosphate <=> D-Glucono-1,5-lactone 6-phosphate. Reaction R02736 (zwf), as in step 1 of reaction sequence 37. Alternatively: beta-D-Glucose 6-phosphate + NAD+ <=> D-Glucono-1,5-lactone 6-phosphate + NADH + H+ (R10907, EC 1.1.1.363). Catalysed by glucose-6-phosphate 1-dehydrogenase: zwf.
Step 2: D-Glucono-1,5-lactone 6-phosphate <=> 6-Phospho-D-gluconate. Reaction R02035 (pgl), as in step 2 of reaction sequence 37.
Step 3: 6-Phospho-D-gluconate <=> D-Ribulose 5-phosphate. Reaction R01528 or R10221. No gene is listed for this step.
Step 4: D-Ribulose 5-phosphate <=> D-Xylulose 5-phosphate. Reaction R01529 (rpe), as in step 4 of reaction sequence 30.
Step 5: From the product of step 3: D-Ribulose 5-phosphate <=> D-Ribose 5-phosphate. Reaction R01056 (rpiA), as in step 5 of reaction sequence 30.
Step 6: D-Ribose 5-phosphate + D-Xylulose 5-phosphate <=> Sedoheptulose 7-phosphate + D-Glyceraldehyde 3-phosphate. Reaction R01641 (tkt), as in step 3 of reaction sequence 30.
Step 7: Sedoheptulose 7-phosphate + D-Glyceraldehyde 3-phosphate <=> D-Erythrose 4-phosphate + D-Fructose 6-phosphate. Reaction R08575 (tal), as in step 2 of reaction sequence 30.
Step 8: D-Erythrose 4-phosphate + D-Xylulose 5-phosphate <=> D-Fructose 6-phosphate + D-Glyceraldehyde 3-phosphate. Reaction R01067 (tkt), as in step 1 of reaction sequence 30.
Step 9: D-Fructose 6-phosphate <=> alpha-D-Glucose 6-phosphate. alpha-D-Glucose 6-phosphate <=> D-Fructose 6-phosphate (R13199, EC 5.3.1.9). Catalysed by glucose-6-phosphate isomerase: pgi (LO767_04895).
Step 10: alpha-D-Glucose 6-phosphate <=> beta-D-Glucose 6-phosphate (R02739, EC 5.3.1.9). Catalysed by glucose-6-phosphate isomerase: pgi.

Reaction sequence 59 (genes listed for only part of it):
Step 1: UDP-N-acetyl-alpha-D-glucosamine <=> UDP-3-O-(3-hydroxytetradecanoyl)-N-acetylglucosamine. (3R)-3-Hydroxytetradecanoyl-[acyl-carrier protein] + UDP-N-acetyl-alpha-D-glucosamine <=> Acyl-carrier protein + UDP-3-O-(3-hydroxytetradecanoyl)-N-acetylglucosamine (R04567, EC 2.3.1.129). Catalysed by UDP-N-acetylglucosamine acyltransferase: lpxA (LO767_11810).
Step 2: UDP-3-O-(3-hydroxytetradecanoyl)-N-acetylglucosamine <=> UDP-3-O-(3-hydroxytetradecanoyl)-D-glucosamine. UDP-3-O-(3-hydroxytetradecanoyl)-N-acetylglucosamine + H2O <=> UDP-3-O-(3-hydroxytetradecanoyl)-D-glucosamine + Acetate (R04587, EC 3.5.1.108). Catalysed by UDP-3-O-[3-hydroxymyristoyl] N-acetylglucosamine deacetylase: lpxC (LO767_02550).
Step 3: UDP-3-O-(3-hydroxytetradecanoyl)-D-glucosamine <=> UDP-2,3-bis(3-hydroxytetradecanoyl)glucosamine. UDP-3-O-(3-hydroxytetradecanoyl)-D-glucosamine + (3R)-3-Hydroxytetradecanoyl-[acyl-carrier protein] <=> UDP-2,3-bis(3-hydroxytetradecanoyl)glucosamine + Acyl-carrier protein (R04550, EC 2.3.1.191). Catalysed by UDP-3-O-[3-hydroxymyristoyl] glucosamine N-acyltransferase: lpxD (LO767_11820).
Step 4: UDP-2,3-bis(3-hydroxytetradecanoyl)glucosamine <=> Lipid X. UDP-2,3-bis(3-hydroxytetradecanoyl)glucosamine + H2O <=> UMP + Lipid X (R04549, EC 3.6.1.54). Catalysed by UDP-2,3-diacylglucosamine hydrolase: LO767_06885.
Step 5: UDP-2,3-bis(3-hydroxytetradecanoyl)glucosamine + Lipid X <=> Lipid A disaccharide. UDP-2,3-bis(3-hydroxytetradecanoyl)glucosamine + Lipid X <=> UDP + Lipid A disaccharide (R04606, EC 2.4.1.182). Catalysed by lipid-A-disaccharide synthase: lpxB (LO767_11805).
Step 6: Lipid A disaccharide <=> 2,3,2'3'-Tetrakis(3-hydroxytetradecanoyl)-D-glucosaminyl-1,6-beta-D-glucosamine 1,4'-bisphosphate. ATP + Lipid A disaccharide <=> ADP + 2,3,2'3'-Tetrakis(3-hydroxytetradecanoyl)-D-glucosaminyl-1,6-beta-D-glucosamine 1,4'-bisphosphate (R04657, EC 2.7.1.130). Catalysed by tetraacyldisaccharide 4'-kinase: lpxK (LO767_05385).
Step 7: 2,3,2'3'-Tetrakis(3-hydroxytetradecanoyl)-D-glucosaminyl-1,6-beta-D-glucosamine 1,4'-bisphosphate <=> 3-Deoxy-D-manno-octulosonyl-lipid IV(A). 2,3,2'3'-Tetrakis(3-hydroxytetradecanoyl)-D-glucosaminyl-1,6-beta-D-glucosamine 1,4'-bisphosphate + CMP-3-deoxy-D-manno-octulosonate <=> 3-Deoxy-D-manno-octulosonyl-lipid IV(A) + CMP (R04658, EC 2.4.99.12). Catalysed by 3-deoxy-D-manno-octulosonic-acid transferase: waaA (LO767_11740).
Step 8: 3-Deoxy-D-manno-octulosonyl-lipid IV(A) <=> KDO2-lipid IVA. 3-Deoxy-D-manno-octulosonyl-lipid IV(A) + CMP-3-deoxy-D-manno-octulosonate <=> KDO2-lipid IVA + CMP (R05074, EC 2.4.99.13). Catalysed by 3-deoxy-D-manno-octulosonic-acid transferase: waaA.
Step 9: KDO2-lipid IVA <=> Lauroyl-KDO2-lipid IV(A). Dodecanoyl-[acyl-carrier protein] + KDO2-lipid IVA <=> Lauroyl-KDO2-lipid IV(A) + Acyl-carrier protein (R05146, EC 2.3.1.241). Catalysed by Kdo2-lipid IVA lauroyltransferase/acyltransferase: LO767_04405, LO767_16620.
Step 10: Lauroyl-KDO2-lipid IV(A) <=> KDO2-lipid A. Reaction R05075. No gene is listed for this step.

Reaction sequence 60 (genes listed for only part of it):
Step 1: Acetyl-CoA <=> Pyruvate. Reaction R01196 or R10866. No gene is listed for this step.
Step 2: Pyruvate <=> Phosphoenolpyruvate. ATP + Pyruvate + H2O <=> AMP + Phosphoenolpyruvate + Orthophosphate (R00199, EC 2.7.9.2). Catalysed by pyruvate, water dikinase: ppsA (LO767_08120).
Step 3: Phosphoenolpyruvate <=> Oxaloacetate. Orthophosphate + Oxaloacetate <=> H2O + Phosphoenolpyruvate + CO2 (R00345, EC 4.1.1.31). Catalysed by phosphoenolpyruvate carboxylase: ppc (LO767_12010).
Alternative to steps 2-3: Pyruvate <=> Oxaloacetate. ATP + Pyruvate + HCO3- <=> ADP + Orthophosphate + Oxaloacetate (R00344, EC 6.4.1.1). Catalysed by pyruvate carboxylase subunit A: LO767_16340; pyruvate carboxylase subunit B: oadA (LO767_16345).
Step 4: Oxaloacetate <=> (S)-Malate. Reaction R00342. No gene is listed for this step.
Step 5: (S)-Malate <=> Fumarate. Reaction R01082 (LO767_10565, LO767_02355), as in step 9 of reaction sequence 6.
Step 6: Fumarate <=> Succinate. Reaction R02164 (sdhA, LO767_08275, sdhC, sdhD), as in step 8 of reaction sequence 6.
Step 7: Succinate <=> Succinyl-CoA. Reaction R00405 (sucD, sucC), as in step 7 of reaction sequence 6.
Step 8: Succinyl-CoA <=> 2-Oxoglutarate. Reaction R01197. No gene is listed for this step.
Step 9: 2-Oxoglutarate <=> Isocitrate. Reaction R00267 (icd), as in step 3 of reaction sequence 6.
Step 10: Isocitrate <=> cis-Aconitate. Reaction R01900 (acnB, acnA), as in step 2 of reaction sequence 6.
Step 11: cis-Aconitate <=> Citrate. Reaction R01325 (acnB, acnA), as in step 2 of reaction sequence 6.
Step 12: Citrate <=> (3S)-Citryl-CoA. Reaction R01322. No gene is listed for this step.
Step 13: (3S)-Citryl-CoA <=> Oxaloacetate + Acetyl-CoA. Reaction R00354. No gene is listed for this step.

Reaction sequence 61 (genes listed for only part of it):
Step 1: L-Aspartate <=> 4-Phospho-L-aspartate. Reaction R00480 (LO767_04470, LO767_10765), as in step 1 of reaction sequence 10.
Step 2: 4-Phospho-L-aspartate <=> L-Aspartate 4-semialdehyde. Reaction R02291 (asd, LO767_06070), as in step 2 of reaction sequence 10.
Step 3: L-Aspartate 4-semialdehyde <=> L-Homoserine. Reaction R01773 (LO767_12340), as in step 3 of reaction sequence 23. Alternatively: Reaction R01775 (LO767_12340), as in step 3 of reaction sequence 23.
Step 4: L-Homoserine <=> O-Succinyl-L-homoserine. Succinyl-CoA + L-Homoserine <=> CoA + O-Succinyl-L-homoserine (R01777, EC 2.3.1.46). Catalysed by homoserine O-acetyltransferase/O-succinyltransferase: LO767_14290, LO767_15420.
Step 5: O-Succinyl-L-homoserine <=> L-Cystathionine. Reaction R03260. No gene is listed for this step.
Step 6: From the product of step 3: L-Homoserine <=> O-Phospho-L-homoserine. Reaction R01771 (thrH, LO767_17420), as in step 4 of reaction sequence 23.
Step 7: O-Phospho-L-homoserine <=> L-Cystathionine. Reaction R13363. No gene is listed for this step.
Step 8: L-Cystathionine <=> L-Homocysteine. Reaction R01286. No gene is listed for this step.
Step 9: L-Homocysteine <=> L-Methionine. 5-Methyltetrahydrofolate + L-Homocysteine <=> Tetrahydrofolate + L-Methionine (R00946, EC 2.1.1.13). Catalysed by 5-methyltetrahydrofolate--homocysteine methyltransferase: metH (LO767_05175). Alternatively: 5-Methyltetrahydropteroyltri-L-glutamate + L-Homocysteine <=> Tetrahydropteroyltri-L-glutamate + L-Methionine (R04405, EC 2.1.1.14). Catalysed by 5-methyltetrahydropteroyltriglutamate--homocysteine methyltransferase: LO767_09140.

Reaction sequence 62 (genes listed for only part of it):
Step 1: D-Glyceraldehyde 3-phosphate + Pyruvate <=> 1-Deoxy-D-xylulose 5-phosphate. Pyruvate + D-Glyceraldehyde 3-phosphate <=> 1-Deoxy-D-xylulose 5-phosphate + CO2 (R05636, EC 2.2.1.7). Catalysed by 1-deoxy-D-xylulose-5-phosphate synthase: dxs (LO767_14435).
Step 2: 1-Deoxy-D-xylulose 5-phosphate <=> 2-C-Methyl-D-erythritol 4-phosphate. 2-C-Methyl-D-erythritol 4-phosphate + NADP+ <=> 1-Deoxy-D-xylulose 5-phosphate + NADPH + H+ (R05688, EC 1.1.1.267). Catalysed by 1-deoxy-D-xylulose-5-phosphate reductoisomerase: ispC (LO767_11840).
Step 3: 2-C-Methyl-D-erythritol 4-phosphate <=> 4-(Cytidine 5'-diphospho)-2-C-methyl-D-erythritol. 2-C-Methyl-D-erythritol 4-phosphate + CTP <=> 4-(Cytidine 5'-diphospho)-2-C-methyl-D-erythritol + Diphosphate (R05633, EC 2.7.7.60). Catalysed by 2-C-methyl-D-erythritol 4-phosphate cytidylyltransferase: ispD (LO767_11760).
Step 4: 4-(Cytidine 5'-diphospho)-2-C-methyl-D-erythritol <=> 2-Phospho-4-(cytidine 5'-diphospho)-2-C-methyl-D-erythritol. 4-(Cytidine 5'-diphospho)-2-C-methyl-D-erythritol + ATP <=> 2-Phospho-4-(cytidine 5'-diphospho)-2-C-methyl-D-erythritol + ADP (R05634, EC 2.7.1.148). Catalysed by 4-diphosphocytidyl-2-C-methyl-D-erythritol kinase: ispE (LO767_13095).
Step 5: 2-Phospho-4-(cytidine 5'-diphospho)-2-C-methyl-D-erythritol <=> 2-C-Methyl-D-erythritol 2,4-cyclodiphosphate. 2-Phospho-4-(cytidine 5'-diphospho)-2-C-methyl-D-erythritol <=> 2-C-Methyl-D-erythritol 2,4-cyclodiphosphate + CMP (R05637, EC 4.6.1.12). Catalysed by 2-C-methyl-D-erythritol 2,4-cyclodiphosphate synthase: ispF (LO767_10685).
Step 6: 2-C-Methyl-D-erythritol 2,4-cyclodiphosphate <=> 1-Hydroxy-2-methyl-2-butenyl 4-diphosphate. 2-C-Methyl-D-erythritol 2,4-cyclodiphosphate + 2 Reduced ferredoxin <=> 1-Hydroxy-2-methyl-2-butenyl 4-diphosphate + H2O + 2 Oxidized ferredoxin (R08689, EC 1.17.7.1). Catalysed by (E)-4-hydroxy-3-methylbut-2-enyl-diphosphate synthase: ispG (LO767_02175). Alternatively: 1-Hydroxy-2-methyl-2-butenyl 4-diphosphate + H2O + Oxidized flavodoxin <=> 2-C-Methyl-D-erythritol 2,4-cyclodiphosphate + Reduced flavodoxin (R10859, EC 1.17.7.3). Catalysed by (E)-4-hydroxy-3-methylbut-2-enyl-diphosphate synthase: ispG.
Step 7: 1-Hydroxy-2-methyl-2-butenyl 4-diphosphate <=> Isopentenyl diphosphate. 1-Hydroxy-2-methyl-2-butenyl 4-diphosphate + 2 Reduced ferredoxin + 2 H+ <=> Isopentenyl diphosphate + 2 Oxidized ferredoxin + H2O (R05884, EC 1.17.7.4). Catalysed by 4-hydroxy-3-methylbut-2-en-1-yl diphosphate reductase: ispH (LO767_02680).
Step 8: Isopentenyl diphosphate <=> Dimethylallyl diphosphate. Reaction R01123. No gene is listed for this step.

Reaction sequence 63 (genes listed for only part of it):
Step 1: Sulfur-carrier protein <=> Adenylyl-[sulfur-carrier protein]. Reaction R07459. No gene is listed for this step.
Step 2: Adenylyl-[sulfur-carrier protein] <=> Thiocarboxy-[sulfur-carrier protein]. [Enzyme]-S-sulfanylcysteine + Adenylyl-[sulfur-carrier protein] + Reduced acceptor <=> AMP + Thiocarboxy-[sulfur-carrier protein] + [Enzyme]-cysteine + Acceptor (R07461, EC 2.8.1.4). Catalysed by tRNA uracil 4-sulfurtransferase: thiI (LO767_15230).
Step 3: New starting compound: Glycine <=> Iminoglycine. Glycine + Oxygen <=> Iminoglycine + Hydrogen peroxide (R07463, EC 1.4.3.19). Catalysed by glycine oxidase: thiO (LO767_02920).

Name of this pathway: Metabolic pathways - Halopseudomonas aestusnigri
KEGG pathway haes01100
